De Novo Triacylglycerol Biosynthesis TG(20:1(11Z)/20:2(11Z,14Z)/20:1(11Z)) (SMP0160125)

Organism: Bos taurus
Category: Metabolite Pathway / Metabolic
Propagated by homology from SMP0034450

Description:
A triglyceride (TG, triacylglycerol, TAG, or triacylglyceride) is an ester derived from glycerol and three fatty acids. Triglycerides are the main constituents of body fat in humans and other animals, as well as vegetable fat. They are also present in the blood to enable the bidirectional transference of adipose fat and blood glucose from the liver, and are a major component of human skin oils. (Wikipedia) De novo biosynthesis of triglycerides is also known as the phosphatidic acid pathway, and it is mainly associated with the liver and adipose tissue. All membrane-localized enzymes are coloured dark green in the image. First, dihydroxyacetone phosphate (or glycerone phosphate) from glycolysis is used by the cytosolic enzyme glycerol-3-phosphate dehydrogenase [NAD(+)] to synthesize sn-glycerol 3-phosphate. Second, the mitochondrial outer membrane enzyme glycerol-3-phosphate acyltransferase esterifies an acyl-group to the sn-1 position of sn-glycerol 3-phosphate to form 1-acyl-sn-glycerol 3-phosphate (lysophosphatidic acid or LPA). The next three steps are localized to the endoplasmic reticulum membrane. The enzyme 1-acyl-sn-glycerol-3-phosphate acyltransferase converts LPA into phosphatidic acid (1,2-diacyl-sn-glycerol 3-phosphate) by esterifying an acyl-group to the sn-2 position of the glycerol backbone. Next, magnesium-dependent phosphatidate phosphatase catalyzes the conversion of phosphatidic acid into diacylglycerol. Last, the enzyme diacylglycerol O-acyltransferase synthesizes triacylglycerol from diacylglycerol and a fatty acyl-CoA.

Proteins:
Glycerol-3-phosphate dehydrogenase [NAD(+)], cytoplasmic (GPD1, Q5EA88)

Metabolites:
Coenzyme A; DG(20:1(11Z)/20:2(11Z,14Z)/0:0); Dihydroxyacetone phosphate; Eicosadienoyl-CoA; Glycerol 3-phosphate; Gondoyl-CoA; Hydrogen Ion; LysoPA(20:1(11Z)/0:0); NAD; NADH; PA(20:1(11Z)/20:2(11Z,14Z)); Phosphate; TG(20:1(11Z)/20:2(11Z,14Z)/20:1(11Z)); Water

Reactions among these elements:
1. Dihydroxyacetone phosphate + NADH => Glycerol 3-phosphate + NAD; catalysed by Glycerol-3-phosphate dehydrogenase [NAD(+)], cytoplasmic (GPD1)
2. Gondoyl-CoA + Glycerol 3-phosphate => Coenzyme A + LysoPA(20:1(11Z)/0:0); catalysed by Glycerol-3-phosphate acyltransferase (GNPAT)
3. LysoPA(20:1(11Z)/0:0) + Eicosadienoyl-CoA => Coenzyme A + PA(20:1(11Z)/20:2(11Z,14Z)); catalysed by 1-Acyl-sn-glycerol-3-phosphate acyltransferase (AGPAT1)
4. PA(20:1(11Z)/20:2(11Z,14Z)) + Water => DG(20:1(11Z)/20:2(11Z,14Z)/0:0) + Phosphate; catalysed by Phosphatidate phosphatase
5. DG(20:1(11Z)/20:2(11Z,14Z)/0:0) + Gondoyl-CoA => TG(20:1(11Z)/20:2(11Z,14Z)/20:1(11Z)) + Coenzyme A; catalysed by Diacylglycerol O-acyltransferase

References:
PMID 16305752, PMID 16276094, PMID 11860120, PMID 19393038, PMID 11827942, PMID 12077321